Caenorhabditis_elegans_metabolic_network_model_iCEL1273 (LewisLabUCSD/celegans_reconciliation): Transport (part 2 of 2)
Organism: Caenorhabditis elegans
442 reactions and 15 genes.

227. dUDP and dGDP transport
   dGDP [cytosol] + dUDP [mitochondria] => dGDP [mitochondria] + dUDP [cytosol]
   Genes: ND

228. dUDP and ADP transport
   ADP [mitochondria] + dUDP [cytosol] => ADP [cytosol] + dUDP [mitochondria]
   Genes: ND

229. dUDP and dATP transport
   dATP [cytosol] + dUDP [mitochondria] => dATP [mitochondria] + dUDP [cytosol]
   Genes: ND

230. dUDP and ATP transport
   ATP [mitochondria] + dUDP [cytosol] => ATP [cytosol] + dUDP [mitochondria]
   Genes: ND

231. dUDP and dGTP transport
   dGTP [cytosol] + dUDP [mitochondria] => dGTP [mitochondria] + dUDP [cytosol]
   Genes: ND

232. dUDP and dADP transport
   dADP [mitochondria] + dUDP [cytosol] => dADP [cytosol] + dUDP [mitochondria]
   Genes: ND

233. dADP and ATP transport
   ATP [mitochondria] + dADP [cytosol] => ATP [cytosol] + dADP [mitochondria]
   Genes: ND

234. dUTP and dADP transport
   dADP [mitochondria] + dUTP [cytosol] => dADP [cytosol] + dUTP [mitochondria]
   Genes: ND

235. dUDP and dADP transport
   dADP [cytosol] + dUDP [mitochondria] => dADP [mitochondria] + dUDP [cytosol]
   Genes: ND

236. dUDP and dGDP transport
   dGDP [mitochondria] + dUDP [cytosol] => dGDP [cytosol] + dUDP [mitochondria]
   Genes: ND

237. dTDP and dGDP transport
   dGDP [cytosol] + dTDP [mitochondria] => dGDP [mitochondria] + dTDP [cytosol]
   Genes: ND

238. dTDP and dGDP transport
   dGDP [mitochondria] + dTDP [cytosol] => dGDP [cytosol] + dTDP [mitochondria]
   Genes: ND

239. dTDP and dTTP transport
   dTDP [mitochondria] + dTTP [cytosol] => dTDP [cytosol] + dTTP [mitochondria]
   Genes: ND

240. dTDP and dGTP transport
   dGTP [cytosol] + dTDP [mitochondria] => dGTP [mitochondria] + dTDP [cytosol]
   Genes: ND

241. dGDP and dGTP transport
   dGDP [mitochondria] + dGTP [cytosol] => dGDP [cytosol] + dGTP [mitochondria]
   Genes: ND

242. dGDP and dCDP transport
   dCDP [cytosol] + dGDP [mitochondria] => dCDP [mitochondria] + dGDP [cytosol]
   Genes: ND

243. dTTP and dCDP transport
   dCDP [mitochondria] + dTTP [cytosol] => dCDP [cytosol] + dTTP [mitochondria]
   Genes: ND

244. ADP and dCDP transport
   ADP [mitochondria] + dCDP [cytosol] => ADP [cytosol] + dCDP [mitochondria]
   Genes: ND

245. dUTP and dCDP transport
   dCDP [mitochondria] + dUTP [cytosol] => dCDP [cytosol] + dUTP [mitochondria]
   Genes: ND

246. dGTP and dCDP transport
   dCDP [mitochondria] + dGTP [cytosol] => dCDP [cytosol] + dGTP [mitochondria]
   Genes: ND

247. dATP and dCDP transport
   dATP [cytosol] + dCDP [mitochondria] => dATP [mitochondria] + dCDP [cytosol]
   Genes: ND

248. dCDP and dCTP transport
   dCDP [mitochondria] + dCTP [cytosol] => dCDP [cytosol] + dCTP [mitochondria]
   Genes: ND

249. dGDP and dCTP transport
   dCTP [cytosol] + dGDP [mitochondria] => dCTP [mitochondria] + dGDP [cytosol]
   Genes: ND

250. dUTP and dGDP transport
   dGDP [mitochondria] + dUTP [cytosol] => dGDP [cytosol] + dUTP [mitochondria]
   Genes: ND

251. dUDP and dUTP transport
   dUDP [mitochondria] + dUTP [cytosol] => dUDP [cytosol] + dUTP [mitochondria]
   Genes: ND

252. dUDP and dCTP transport
   dCTP [cytosol] + dUDP [mitochondria] => dCTP [mitochondria] + dUDP [cytosol]
   Genes: ND

253. dTTP and dUDP transport
   dTTP [cytosol] + dUDP [mitochondria] => dTTP [mitochondria] + dUDP [cytosol]
   Genes: ND

254. dGTP and dADP transport
   dADP [mitochondria] + dGTP [cytosol] => dADP [cytosol] + dGTP [mitochondria]
   Genes: ND

255. dTTP and dADP transport
   dADP [mitochondria] + dTTP [cytosol] => dADP [cytosol] + dTTP [mitochondria]
   Genes: ND

256. dADP and dATP transport
   dADP [mitochondria] + dATP [cytosol] => dADP [cytosol] + dATP [mitochondria]
   Genes: ND

257. dTTP and ATP transport
   ATP [mitochondria] + dTTP [cytosol] => ATP [cytosol] + dTTP [mitochondria]
   Genes: ND

258. Sucrose transport
   Sucrose [extracellular] => Sucrose [cytosol]
   Genes: ND

259. NMN transport
   NMN [extracellular] => NMN [cytosol]
   Genes: ND

260. NMN transport
   NMN [cytosol] <=> NMN [mitochondria]
   Genes: ND

261. Superoxide anion transport
   Superoxide anion [cytosol] <=> Superoxide anion [mitochondria]
   Genes: ND

262. Inosine transport
   Inosine [extracellular] <=> Inosine [cytosol]
   Genes: ND

263. Inosine transport
   Inosine [cytosol] <=> Inosine [mitochondria]
   Genes: ND

264. globoside  transport
   globoside [cytosol] <=> globoside [extracellular]
   Genes: ND

265. 5-Hydroxy-L-tryptophan transport
   3 5-Hydroxy-L-tryptophan [cytosol] + 2 ATP [cytosol] + 2 H2O [cytosol] => 3 5-Hydroxy-L-tryptophan [extracellular] + 2 ADP [cytosol] + 2 H+ [cytosol] + 2 Phosphate [cytosol]
   Genes: ND

266. Nicotinamide transport
   Nicotinamide [extracellular] => Nicotinamide [cytosol]
   Genes: ND

267. dUTP and ATP transport
   ATP [mitochondria] + dUTP [cytosol] => ATP [cytosol] + dUTP [mitochondria]
   Genes: ND

268. pentaglutamyl folate (THF) transport
   pentaglutamyl folate (THF) [mitochondria] => pentaglutamyl folate (THF) [cytosol]
   Genes: ND

269. Maltose transport
   Maltose [extracellular] <=> Maltose [cytosol]
   Genes: ND

270. L-Arginine transport
   L-Arginine [extracellular] <=> L-Arginine [cytosol]
   Genes: ND

271. L-Arginine transport
   L-Arginine [cytosol] <=> L-Arginine [mitochondria]
   Genes: ND

272. D-Galactose transport
   D-Galactose [extracellular] <=> D-Galactose [cytosol]
   Genes: ND

273. Glycolaldehyde transport
   Glycolaldehyde [extracellular] <=> Glycolaldehyde [cytosol]
   Genes: ND

274. Glycolaldehyde transport
   Glycolaldehyde [cytosol] <=> Glycolaldehyde [mitochondria]
   Genes: ND

275. D-Glucosamine 6-phosphate transport
   D-Glucosamine 6-phosphate [extracellular] <=> D-Glucosamine 6-phosphate [cytosol]
   Genes: ND

276. Cytidine transport
   Cytidine [extracellular] <=> Cytidine [cytosol]
   Genes: ND

277. Cytidine transport
   Cytidine [cytosol] <=> Cytidine [mitochondria]
   Genes: ND

278. Norepinephrine transport
   Norepinephrine [extracellular] <=> Norepinephrine [cytosol]
   Genes: ND

279. Deoxyguanosine transport
   Deoxyguanosine [extracellular] <=> Deoxyguanosine [cytosol]
   Genes: ND

280. Deoxyguanosine transport
   Deoxyguanosine [cytosol] <=> Deoxyguanosine [mitochondria]
   Genes: ND

281. L-Aspartate transport
   L-Aspartate [extracellular] <=> L-Aspartate [cytosol]
   Genes: ND

282. L-Aspartate transport
   L-Aspartate [cytosol] <=> L-Aspartate [mitochondria]
   Genes: ND

283. L-Aspartate and 3-Sulfino-L-alanine transport
   3-Sulfino-L-alanine [mitochondria] + L-Aspartate [cytosol] <=> 3-Sulfino-L-alanine [cytosol] + L-Aspartate [mitochondria]
   Genes: ND

284. Sodium and Selenate transport
   3 Sodium [extracellular] + Selenate [extracellular] <=> 3 Sodium [cytosol] + Selenate [cytosol]
   Genes: ND

285. Thymidine transport
   Thymidine [extracellular] => Thymidine [cytosol]
   Genes: ND

286. Thymidine transport
   Thymidine [cytosol] <=> Thymidine [mitochondria]
   Genes: ND

287. tetradecanoate (n-C14:0) transport
   tetradecanoate (n-C14:0) [extracellular] => tetradecanoate (n-C14:0) [cytosol]
   Genes: ND

288. L-Alanine transport
   L-Alanine [extracellular] <=> L-Alanine [cytosol]
   Genes: ND

289. alanine transport into mitochondria
   L-Alanine [cytosol] => L-Alanine [mitochondria]
   Genes: ND

290. D-Mannose transport
   D-Mannose [extracellular] <=> D-Mannose [cytosol]
   Genes: ND

291. Phosphate transport
   Phosphate [cytosol] <=> Phosphate [mitochondria]
   Genes: ND

292. L-Tyrosine transport
   L-Tyrosine [extracellular] <=> L-Tyrosine [cytosol]
   Genes: ND

293. L-Tyrosine transport
   L-Tyrosine [cytosol] <=> L-Tyrosine [mitochondria]
   Genes: ND

294. 2-Hydroxybutyrate transport
   2-Hydroxybutyrate [extracellular] <=> 2-Hydroxybutyrate [cytosol]
   Genes: ND

295. Indole-3-acetate transport
   Indole-3-acetate [cytosol] <=> Indole-3-acetate [mitochondria]
   Genes: ND

296. Indole-3-acetaldehyde transport
   Indole-3-acetaldehyde [cytosol] <=> Indole-3-acetaldehyde [mitochondria]
   Genes: ND

297. 5,10-Methylenetetrahydrofolate transport
   5,10-Methylenetetrahydrofolate [cytosol] <=> 5,10-Methylenetetrahydrofolate [mitochondria]
   Genes: ND

298. Thiocyanate transport
   Thiocyanate [mitochondria] => Thiocyanate [cytosol]
   Genes: ND

299. Thiocyanate transport
   Thiocyanate [cytosol] => Thiocyanate [extracellular]
   Genes: ND

300. ADP and dCTP transport
   ADP [mitochondria] + dCTP [cytosol] => ADP [cytosol] + dCTP [mitochondria]
   Genes: ND

301. L-Cysteine transport
   L-Cysteine [extracellular] <=> L-Cysteine [cytosol]
   Genes: ND

302. cysteine transport to mitochondria
   L-Cysteine [cytosol] => L-Cysteine [mitochondria]
   Genes: ND

303. Deoxyadenosine transport
   Deoxyadenosine [extracellular] <=> Deoxyadenosine [cytosol]
   Genes: ND

304. ADPribose transport
   ADPribose [extracellular] => ADPribose [cytosol]
   Genes: ND

305. ATP and dCTP transport
   ATP [mitochondria] + dCTP [cytosol] => ATP [cytosol] + dCTP [mitochondria]
   Genes: ND

306. Peptidyl-L-lysine transport
   Peptidyl-L-lysine [extracellular] <=> Peptidyl-L-lysine [cytosol]
   Genes: ND

307. Histone-L-Lysine transport
   Histone-L-Lysine [extracellular] <=> Histone-L-Lysine [cytosol]
   Genes: ND

308. S-Adenosyl-L-homocysteine transport
   S-Adenosyl-L-homocysteine [cytosol] <=> S-Adenosyl-L-homocysteine [mitochondria]
   Genes: ND

309. O-Acetylcarnitine and L-Carnitine transport
   O-Acetylcarnitine [cytosol] + L-Carnitine [mitochondria] => O-Acetylcarnitine [mitochondria] + L-Carnitine [cytosol]
   Genes: ND

310. (S)-3-Methyl-2-oxopentanoate transport
   (S)-3-Methyl-2-oxopentanoate [cytosol] <=> (S)-3-Methyl-2-oxopentanoate [mitochondria]
   Genes: ND

311. Ceramide 1-phosphate transport
   Ceramide 1-phosphate [cytosol] <=> Ceramide 1-phosphate [extracellular]
   Genes: ND

312. Histamine transport
   Histamine [extracellular] <=> Histamine [cytosol]
   Genes: ND

313. 3alpha,7alpha,12alpha-Trihydroxy-5beta-cholestanoate transport
   3alpha,7alpha,12alpha-Trihydroxy-5beta-cholestanoate [mitochondria] <=> 3alpha,7alpha,12alpha-Trihydroxy-5beta-cholestanoate [cytosol]
   Genes: ND

314. D-Xylose transport
   D-Xylose [extracellular] <=> D-Xylose [cytosol]
   Genes: ND

315. Taurine and Sodium transport
   2 Sodium [extracellular] + Taurine [extracellular] <=> 2 Sodium [cytosol] + Taurine [cytosol]
   Genes: ND

316. 3-Methylimidazoleacetic acid transport
   3-Methylimidazoleacetic acid [cytosol] <=> 3-Methylimidazoleacetic acid [extracellular]
   Genes: ND

317. Serotonin transport
   Serotonin [extracellular] <=> Serotonin [cytosol]
   Genes: ND

318. Oxidized glutathione transport
   Oxidized glutathione [extracellular] => Oxidized glutathione [cytosol]
   Genes: ND

319. S-Adenosyl-L-methionine transport
   S-Adenosyl-L-methionine [extracellular] => S-Adenosyl-L-methionine [cytosol]
   Genes: ND

320. S-Adenosyl-L-methionine transport
   S-Adenosyl-L-methionine [cytosol] <=> S-Adenosyl-L-methionine [mitochondria]
   Genes: ND

321. Adenosine transport
   Adenosine [extracellular] <=> Adenosine [cytosol]
   Genes: ND

322. Adenosine transport
   Adenosine [cytosol] <=> Adenosine [mitochondria]
   Genes: ND

323. Pyruvate transport
   Pyruvate [extracellular] <=> Pyruvate [cytosol]
   Genes: ND

324. Pyruvate transport
   Pyruvate [cytosol] <=> Pyruvate [mitochondria]
   Genes: ND

325. Guanosine transport
   Guanosine [extracellular] <=> Guanosine [cytosol]
   Genes: ND

326. Guanosine transport
   Guanosine [cytosol] <=> Guanosine [mitochondria]
   Genes: ND

327. 7-alpha,27-Dihydroxycholesterol transport
   7-alpha,27-Dihydroxycholesterol [cytosol] <=> 7-alpha,27-Dihydroxycholesterol [extracellular]
   Genes: ND

328. Adenine transport
   Adenine [extracellular] <=> Adenine [cytosol]
   Genes: ND

329. Adenine transport
   Adenine [cytosol] <=> Adenine [mitochondria]
   Genes: ND

330. 1-Methylnicotinamide transport
   1-Methylnicotinamide [cytosol] + ATP [cytosol] + H2O [cytosol] => 1-Methylnicotinamide [extracellular] + ADP [cytosol] + H+ [cytosol] + Phosphate [cytosol]
   Genes: ND

331. Vaccenic acid transport
   Vaccenic acid [extracellular] <=> Vaccenic acid [cytosol]
   Genes: ND

332. 3,4-Dihydroxyphenylethyleneglycol transport
   3,4-Dihydroxyphenylethyleneglycol [cytosol] <=> 3,4-Dihydroxyphenylethyleneglycol [extracellular]
   Genes: ND

333. Deoxyuridine transport
   Deoxyuridine [extracellular] <=> Deoxyuridine [cytosol]
   Genes: ND

334. Formaldehyde transport
   Formaldehyde [mitochondria] <=> Formaldehyde [cytosol]
   Genes: ND

335. Acetoacetate transport
   Acetoacetate [extracellular] <=> Acetoacetate [cytosol]
   Genes: ND

336. Acetoacetate transport
   Acetoacetate [cytosol] <=> Acetoacetate [mitochondria]
   Genes: ND

337. L-Asparagine transport
   L-Asparagine [extracellular] <=> L-Asparagine [cytosol]
   Genes: ND

338. L-Asparagine transport
   L-Asparagine [cytosol] <=> L-Asparagine [mitochondria]
   Genes: ND

339. L-Threonine transport
   L-Threonine [extracellular] <=> L-Threonine [cytosol]
   Genes: ND

340. L-Threonine transport
   L-Threonine [cytosol] <=> L-Threonine [mitochondria]
   Genes: ND

341. Spermine transport
   Spermine [extracellular] => Spermine [cytosol]
   Genes: ND

342. Glyoxylate transport
   Glyoxylate [cytosol] <=> Glyoxylate [mitochondria]
   Genes: ND

343. taurocholic acid transport
   taurocholic acid [extracellular] <=> taurocholic acid [cytosol]
   Genes: ND

344. D-Alanine transport
   D-Alanine [extracellular] <=> D-Alanine [cytosol]
   Genes: ND

345. D-Ribose transport
   D-Ribose [extracellular] <=> D-Ribose [cytosol]
   Genes: ND

346. D-Erythrose 4-phosphate transport
   D-Erythrose 4-phosphate [cytosol] <=> D-Erythrose 4-phosphate [mitochondria]
   Genes: ND

347. CMP transport
   CMP [cytosol] <=> CMP [mitochondria]
   Genes: ND

348. Oxaloacetate transport
   Oxaloacetate [cytosol] <=> Oxaloacetate [mitochondria]
   Genes: ND

349. Dihydroneopterin transport
   Dihydroneopterin [cytosol] <=> Dihydroneopterin [mitochondria]
   Genes: ND

350. 4-Hydroxy-2-oxoglutarate transport
   4-Hydroxy-2-oxoglutarate [cytosol] <=> 4-Hydroxy-2-oxoglutarate [mitochondria]
   Genes: ND

351. Dopamine transport
   Dopamine [extracellular] <=> Dopamine [cytosol]
   Genes: ND

352. retinoyl glucuronide transport
   retinoyl glucuronide [cytosol] => retinoyl glucuronide [extracellular]
   Genes: ND

353. arachidonic acid transport
   arachidonic acid [extracellular] <=> arachidonic acid [cytosol]
   Genes: ND

354. Uridine transport
   Uridine [extracellular] <=> Uridine [cytosol]
   Genes: ND

355. Uridine transport
   Uridine [cytosol] <=> Uridine [mitochondria]
   Genes: ND

356. Pyridoxal transport
   Pyridoxal [extracellular] <=> Pyridoxal [cytosol]
   Genes: ND

357. Sphingosine 1-phosphate transport
   Sphingosine 1-phosphate [cytosol] <=> Sphingosine 1-phosphate [extracellular]
   Genes: ND

358. L-Arabinose transport
   L-Arabinose [extracellular] <=> L-Arabinose [cytosol]
   Genes: ND

359. L-Leucine transport
   L-Leucine [extracellular] <=> L-Leucine [cytosol]
   Genes: ND

360. L-Leucine transport
   L-Leucine [cytosol] <=> L-Leucine [mitochondria]
   Genes: ND

361. 5-Methyltetrahydrofolate transport
   5-Methyltetrahydrofolate [extracellular] <=> 5-Methyltetrahydrofolate [cytosol]
   Genes: ND

362. 5-Methyltetrahydrofolate transport
   5-Methyltetrahydrofolate [cytosol] <=> 5-Methyltetrahydrofolate [mitochondria]
   Genes: ND

363. trans-4-Hydroxy-L-proline transport
   trans-4-Hydroxy-L-proline [cytosol] <=> trans-4-Hydroxy-L-proline [mitochondria]
   Genes: ND

364. Spermidine transport
   Spermidine [extracellular] => Spermidine [cytosol]
   Genes: ND

365. Dihydroxyacetone phosphate transport
   Dihydroxyacetone phosphate [mitochondria] => Dihydroxyacetone phosphate [cytosol]
   Genes: ND

366. L-Arabinitol transport
   L-Arabinitol [extracellular] <=> L-Arabinitol [cytosol]
   Genes: ND

367. 4-Methyl-2-oxopentanoate transport
   4-Methyl-2-oxopentanoate [cytosol] => 4-Methyl-2-oxopentanoate [mitochondria]
   Genes: ND

368. heptaglutamyl folate (THF) transport
   heptaglutamyl folate (THF) [mitochondria] => heptaglutamyl folate (THF) [cytosol]
   Genes: ND

369. Protoheme transport
   Protoheme [mitochondria] <=> Protoheme [cytosol]
   Genes: ND

370. L-3-Amino-isobutanoate transport
   L-3-Amino-isobutanoate [mitochondria] => L-3-Amino-isobutanoate [cytosol]
   Genes: ND

371. L-3-Amino-isobutanoate transport
   L-3-Amino-isobutanoate [cytosol] => L-3-Amino-isobutanoate [extracellular]
   Genes: ND

372. cAMP transport
   ATP [cytosol] + cAMP [cytosol] + H2O [cytosol] => ADP [cytosol] + cAMP [extracellular] + H+ [cytosol] + Phosphate [cytosol]
   Genes: ND

373. Deoxyribose transport
   Deoxyribose [extracellular] <=> Deoxyribose [cytosol]
   Genes: ND

374. Coenzyme A transport
   CoA [cytosol] <=> CoA [mitochondria]
   Genes: ND

375. Acetylcholine transport
   3 Acetylcholine [cytosol] + 2 ATP [cytosol] + 2 H2O [cytosol] => 3 Acetylcholine [extracellular] + 2 ADP [cytosol] + 2 H+ [cytosol] + 2 Phosphate [cytosol]
   Genes: ND

376. sphingosylphosphorylcholine  transport
   sphingosylphosphorylcholine [cytosol] <=> sphingosylphosphorylcholine [extracellular]
   Genes: ND

377. Superoxide anion transport
   Superoxide anion [cytosol] <=> Superoxide anion [extracellular]
   Genes: ND

378. H2O transport
   H2O [extracellular] <=> H2O [cytosol]
   Genes: ND

379. Acetate transport
   Acetate [extracellular] <=> Acetate [cytosol]
   Genes: ND

380. Acetate transport
   Acetate [cytosol] <=> Acetate [mitochondria]
   Genes: ND

381. CO2 transport
   CO2 [extracellular] <=> CO2 [cytosol]
   Genes: ND

382. myo-Inositol transport
   myo-Inositol [extracellular] <=> myo-Inositol [cytosol]
   Genes: ND

383. L-Ascorbate transport
   L-Ascorbate [extracellular] <=> L-Ascorbate [cytosol]
   Genes: ND

384. beta-Alanine transport
   3 beta-Alanine [cytosol] + ATP [cytosol] + H2O [cytosol] => ADP [cytosol] + 3 beta-Alanine [extracellular] + H+ [cytosol] + Phosphate [cytosol]
   Genes: ND

385. Phosphatidylserine (bacteria) transport
   ATP [cytosol] + H2O [cytosol] + Phosphatidylserine (bacteria) [extracellular] => ADP [cytosol] + H+ [cytosol] + Phosphate [cytosol] + Phosphatidylserine (bacteria) [cytosol]
   Genes: ND

386. Phosphatidylserine (bacteria) transport
   ATP [cytosol] + H2O [cytosol] + Phosphatidylserine (bacteria) [cytosol] => ADP [cytosol] + H+ [cytosol] + Phosphate [cytosol] + Phosphatidylserine (bacteria) [mitochondria]
   Genes: ND

387. Phosphatidylserine (bacteria) transport
   Phosphatidylserine (bacteria) [cytosol] <=> Phosphatidylserine (bacteria) [mitochondria]
   Genes: ND

388. Phosphatidylserine transport
   ATP [cytosol] + H2O [cytosol] + Phosphatidylserine [extracellular] => ADP [cytosol] + H+ [cytosol] + Phosphate [cytosol] + Phosphatidylserine [cytosol]
   Genes: ND

389. Phosphatidylserine transport
   ATP [cytosol] + H2O [cytosol] + Phosphatidylserine [cytosol] => ADP [cytosol] + H+ [cytosol] + Phosphate [cytosol] + Phosphatidylserine [mitochondria]
   Genes: ND

390. Phosphatidylserine transport
   Phosphatidylserine [cytosol] <=> Phosphatidylserine [mitochondria]
   Genes: ND

391. 27-Hydroxycholesterol transport
   27-Hydroxycholesterol [cytosol] <=> 27-Hydroxycholesterol [mitochondria]
   Genes: ND

392. 7alpha,12alpha-Dihydroxycholest-4-en-3-one transport
   7alpha,12alpha-Dihydroxycholest-4-en-3-one [mitochondria] <=> 7alpha,12alpha-Dihydroxycholest-4-en-3-one [cytosol]
   Genes: ND

393. 4-Hydroxybenzoate transport
   4-Hydroxybenzoate [cytosol] <=> 4-Hydroxybenzoate [mitochondria]
   Genes: ND

394. Ammonium transport
   Ammonium [cytosol] <=> Ammonium [mitochondria]
   Genes: ND

395. 3-(4-Hydroxyphenyl)pyruvate transport
   3-(4-Hydroxyphenyl)pyruvate [cytosol] <=> 3-(4-Hydroxyphenyl)pyruvate [mitochondria]
   Genes: ND

396. 3-Methyl-2-oxobutanoate transport
   3-Methyl-2-oxobutanoate [cytosol] <=> 3-Methyl-2-oxobutanoate [mitochondria]
   Genes: ND

397. Pantetheine 4'-phosphate transport
   Pantetheine 4'-phosphate [cytosol] <=> Pantetheine 4'-phosphate [mitochondria]
   Genes: ND

398. androsterone glucuronide transport
   androsterone glucuronide [cytosol] + ATP [cytosol] + H2O [cytosol] => ADP [cytosol] + androsterone glucuronide [extracellular] + H+ [cytosol] + Phosphate [cytosol]
   Genes: ND

399. Adenosine 3',5'-bisphosphate transport
   Adenosine 3',5'-bisphosphate [extracellular] <=> Adenosine 3',5'-bisphosphate [cytosol]
   Genes: ND

400. Adenosine 3',5'-bisphosphate transport
   Adenosine 3',5'-bisphosphate [cytosol] <=> Adenosine 3',5'-bisphosphate [mitochondria]
   Genes: ND

401. Mixed transport
   ATP [cytosol] + H2O [cytosol] => ADP [cytosol] + H+ [extracellular] + Phosphate [cytosol]
   Genes: ND

402. Melibiose transport
   Melibiose [extracellular] => Melibiose [cytosol]
   Genes: ND

403. L-Serine transport
   L-Serine [extracellular] <=> L-Serine [cytosol]
   Genes: ND

404. L-Serine transport
   L-Serine [cytosol] <=> L-Serine [mitochondria]
   Genes: ND

405. Methylglyoxal transport
   Methylglyoxal [cytosol] => Methylglyoxal [extracellular]
   Genes: ND

406. Sodium transport
   Sodium [extracellular] <=> Sodium [cytosol]
   Genes: ND

407. Quinolinate transport
   Quinolinate [cytosol] <=> Quinolinate [mitochondria]
   Genes: ND

408. L-Tryptophan transport
   L-Tryptophan [extracellular] <=> L-Tryptophan [cytosol]
   Genes: ND

409. L-Tryptophan transport
   L-Tryptophan [cytosol] <=> L-Tryptophan [mitochondria]
   Genes: ND

410. Hypoxanthine transport
   Hypoxanthine [extracellular] <=> Hypoxanthine [cytosol]
   Genes: ND

411. Phosphatidylcholine transport
   ATP [cytosol] + H2O [cytosol] + Phosphatidylcholine [mitochondria] => ADP [cytosol] + H+ [cytosol] + Phosphatidylcholine [cytosol] + Phosphate [cytosol]
   Genes: ND

412. Phosphatidylcholine transport
   ATP [cytosol] + H2O [cytosol] + Phosphatidylcholine [cytosol] <=> ADP [cytosol] + H+ [cytosol] + Phosphatidylcholine [extracellular] + Phosphate [cytosol]
   Genes: ND

413. 4-Aminobutanoate transport
   4-Aminobutanoate [extracellular] <=> 4-Aminobutanoate [cytosol]
   Genes: ND

414. 4-Aminobutanoate transport
   4-Aminobutanoate [cytosol] <=> 4-Aminobutanoate [mitochondria]
   Genes: ND

415. D-Lactate transport
   D-Lactate [extracellular] <=> D-Lactate [cytosol]
   Genes: ND

416. D-Lactate transport
   D-Lactate [cytosol] <=> D-Lactate [mitochondria]
   Genes: ND

417. 3,4-Dihydroxy-L-phenylalanine transport
   3,4-Dihydroxy-L-phenylalanine [extracellular] <=> 3,4-Dihydroxy-L-phenylalanine [cytosol]
   Genes: ND

418. 4-Hydroxyphenylacetate transport
   4-Hydroxyphenylacetate [cytosol] <=> 4-Hydroxyphenylacetate [extracellular]
   Genes: ND

419. Pyridoxamine transport
   Pyridoxamine [extracellular] <=> Pyridoxamine [cytosol]
   Genes: ND

420. (S)-3-Hydroxybutanoate transport
   (S)-3-Hydroxybutanoate [extracellular] <=> (S)-3-Hydroxybutanoate [cytosol]
   Genes: ND

421. (S)-3-Hydroxybutanoate transport
   (S)-3-Hydroxybutanoate [cytosol] <=> (S)-3-Hydroxybutanoate [mitochondria]
   Genes: ND

422. Na+/K+ exchanging ATPase
   ATP [cytosol] + H2O [cytosol] + 2 potassium [extracellular] + 3 Sodium [cytosol] => ADP [cytosol] + H+ [cytosol] + 2 potassium [cytosol] + 3 Sodium [extracellular] + Phosphate [cytosol]
   Genes: (eat-6 or catp-4 or catp-3 or catp-2 or catp-1) and (nkb-1 or nkb-2 or nkb-3)

423. potassium and Sodium and D-Aspartate transport
   D-Aspartate [extracellular] + potassium [cytosol] + 3 Sodium [extracellular] => D-Aspartate [cytosol] + potassium [extracellular] + 3 Sodium [cytosol]
   Genes: ND

424. potassium transport
   potassium [extracellular] <=> potassium [cytosol]
   Genes: ND

425. chloride uptake with hydroxide exchange
   2 Chloride [extracellular] + hydroxide ion [cytosol] => 2 Chloride [cytosol] + hydroxide ion [extracellular]
   Genes: ND

426. Sulfate and Chloride transport
   Chloride [cytosol] + 2 Sulfate [extracellular] => Chloride [extracellular] + 2 Sulfate [cytosol]
   Genes: ND

427. Bicarbonate and Chloride transport
   Chloride [cytosol] + Bicarbonate [extracellular] <=> Chloride [extracellular] + Bicarbonate [cytosol]
   Genes: ND

428. Bilirubin beta-diglucuronide and Bicarbonate transport
   Bilirubin beta-diglucuronide [extracellular] + Bicarbonate [cytosol] <=> Bilirubin beta-diglucuronide [cytosol] + Bicarbonate [extracellular]
   Genes: ND

429. Bicarbonate and Prostaglandin D2 transport
   Bicarbonate [cytosol] + Prostaglandin D2 [extracellular] <=> Bicarbonate [extracellular] + Prostaglandin D2 [cytosol]
   Genes: ND

430. Bicarbonate and Cholate transport
   Cholate [extracellular] + Bicarbonate [cytosol] <=> Cholate [cytosol] + Bicarbonate [extracellular]
   Genes: ND

431. Cholate transport
   ATP [cytosol] + Cholate [cytosol] + H2O [cytosol] => ADP [cytosol] + Cholate [extracellular] + H+ [cytosol] + Phosphate [cytosol]
   Genes: ND

432. Sodium and Cholate transport
   Cholate [extracellular] + 2 Sodium [extracellular] => Cholate [cytosol] + 2 Sodium [cytosol]
   Genes: ND

433. Bicarbonate and Bilirubin transport
   Bilirubin [extracellular] + Bicarbonate [cytosol] <=> Bilirubin [cytosol] + Bicarbonate [extracellular]
   Genes: ND

434. Bicarbonate and Chloride transport
   Chloride [extracellular] + 2 Bicarbonate [cytosol] => Chloride [cytosol] + 2 Bicarbonate [extracellular]
   Genes: ND

435. Bicarbonate and Chloride transport
   2 Chloride [extracellular] + Bicarbonate [cytosol] => 2 Chloride [cytosol] + Bicarbonate [extracellular]
   Genes: ND

436. Iodide and Chloride transport
   Chloride [extracellular] + 2 Iodide [cytosol] => Chloride [cytosol] + 2 Iodide [extracellular]
   Genes: ND

437. iodide transport
   Iodide [extracellular] <=> Iodide [cytosol]
   Genes: ND

438. 2-Oxobutanoate transport (mitochondria/cytosol)
   2-Oxobutanoate [mitochondria] => 2-Oxobutanoate [cytosol]
   Genes: ND

439. 2-Oxobutanoate transport (cytosol/mitochondria)
   2-Oxobutanoate [cytosol] => 2-Oxobutanoate [mitochondria]
   Genes: ND

440. cholesterol uptake
   Cholesterol [extracellular] => Cholesterol [cytosol]
   Genes: chup-1

441. Cholesterol transport
   Cholesterol [cytosol] <=> Cholesterol [mitochondria]
   Genes: ND

442. Cholesterol transport
   ATP [cytosol] + Cholesterol [cytosol] + H2O [cytosol] => ADP [cytosol] + Cholesterol [extracellular] + H+ [cytosol] + Phosphate [cytosol]
   Genes: ND